A KEGG organism pathway
Organism: Prochlorococcus marinus NATL1A (Prokaryotes > Bacteria > Cyanobacteriota > Prochlorococcus)
Derived from the reference map by orthology, which does not show that the pathway is active here.

Interactions and regulation (reference wiring, genes placed by orthology):
* NATL1_01021 [prtC] inhibits LL-37.
* lpxA activates KDO2-lipid A.

Genes:
* NATL1_01021: Hypothetical protein [K01406; EC 3.4.24.40]
* amiC (NATL1_06741): Cell wall hydrolase/autolysin [K01448; EC 3.5.1.28]
* lpxA (NATL1_17621): UDP-N-acetylglucosamine acyltransferase [K00677; EC 2.3.1.129]

Name of this pathway: Cationic antimicrobial peptide (CAMP) resistance - Prochlorococcus marinus NATL1A
KEGG pathway pme01503
Class: Human Diseases > Drug resistance: antimicrobial

Cationic antimicrobial peptides (CAMPs) play an important role in host defense against microbial infection and are key components of the innate immune response. These are found among all classes of life ranging from prokaryotes to humans. In addition to the natural peptides, thousands of synthetic variants have been produced. CAMPs weaken the integrity of the bacterial inner and outer membranes and subsequently kill bacterial cells. On the other hand, bacteria have developed a number of mechanisms against CAMPs. These resistance mechanisms include decreased affinity to CAMPs by substitution of anionic cell surface constituents with cationic molecules; biosynthesis and crosslinking of cell envelope components; external trapping mechanisms that bind or neutralize the CAMPs by direct secretion of proteins, or the release of CAMPs binding molecules from the host cell surface; membrane efflux pumps; and production of peptidases.
